Serratia_liquefaciens_S38_bc38_testmultiplegenomes (TheMEMOLab/SalmonMicrobialGenomeAtlas_SMGA): Reactions with no subsystem (part 3 of 4)
Organism: Serratia liquefaciens
385 reactions and 325 genes.

reaction | equation | compartment | EC | gene rule | PMID
R_rxn08846: Lysophospholipase L2 2 acylglycerophosphoglycerol n C14 0 | H2O + 2-Acyl-sn-glycero-3-phosphoglycerol (n-C14:0) <-> H+ + Tetradecanoate (n-C14:0) + Glycerophosphoglycerol | cytosol | 3.1.1.5 | Serratia_liquefaciens_S38_bc38__testmultiplegenomes.RAST.CDS.2837 | -
R_rxn08849: Lysophospholipase L2 2 acylglycerophosphoglycerol n C16 1 | H2O + 2-Acyl-sn-glycero-3-phosphoglycerol (n-C16:1) <-> H+ + Hexadecenoate (n-C16:1) + Glycerophosphoglycerol | cytosol | 3.1.1.5 | Serratia_liquefaciens_S38_bc38__testmultiplegenomes.RAST.CDS.2837 | -
R_rxn08850: Lysophospholipase L2 2 acylglycerophosphoglycerol n C18 0 | H2O + 2-Acyl-sn-glycero-3-phosphoglycerol (n-C18:0) <-> H+ + Octadecanoate (n-C18:0) + Glycerophosphoglycerol | cytosol | 3.1.1.5 | Serratia_liquefaciens_S38_bc38__testmultiplegenomes.RAST.CDS.2837 | -
R_rxn08851: Lysophospholipase L2 2 acylglycerophosphoglycerol n C18 1 | H2O + 2-Acyl-sn-glycero-3-phosphoglycerol (n-C18:1) <-> H+ + Octadecenoate (n-C18:1) + Glycerophosphoglycerol | cytosol | 3.1.1.5 | Serratia_liquefaciens_S38_bc38__testmultiplegenomes.RAST.CDS.2837 | -
R_rxn07952: 2 acyl glycerophospho ethanolamine acyltransferase n C18 1 | ATP + Octadecenoate (n-C18:1) + 2-Acyl-sn-glycero-3-phosphoethanolamine (n-C18:1) -> H+ + Diphosphate + AMP + Phosphatidylethanolamine (dioctadec-11-enoyl, n-C18:1) | cytosol | 2.3.1.40 | Serratia_liquefaciens_S38_bc38__testmultiplegenomes.RAST.CDS.4022 or Serratia_liquefaciens_S38_bc38__testmultiplegenomes.RAST.CDS.4022 | -
R_rxn07966: 2 acyl glycerophospho glycerol acyltransferase n C18 1 | ATP + Octadecenoate (n-C18:1) + 2-Acyl-sn-glycero-3-phosphoglycerol (n-C18:1) -> H+ + Diphosphate + AMP + Phosphatidylglycerol (dioctadec-11-enoyl, n-C18:1) | cytosol | 2.3.1.40 | Serratia_liquefaciens_S38_bc38__testmultiplegenomes.RAST.CDS.4022 or Serratia_liquefaciens_S38_bc38__testmultiplegenomes.RAST.CDS.4022 | -
R_rxn08844: Lysophospholipase L2 2 acylglycerophosphoethanolamine n C18 1 | H2O + 2-Acyl-sn-glycero-3-phosphoethanolamine (n-C18:1) <-> H+ + Sn-Glycero-3-phosphoethanolamine + Octadecenoate (n-C18:1) | cytosol | 3.1.1.5 | Serratia_liquefaciens_S38_bc38__testmultiplegenomes.RAST.CDS.2837 | -
R_rxn08804: Lysophospholipase L1 2 acylglycerophosphoethanolamine n C14 0 periplasm | H2O + 1-Acyl-sn-glycero-3-phosphoethanolamine (n-C14:0) <-> H+ + Sn-Glycero-3-phosphoethanolamine + Tetradecanoate (n-C14:0) | cytosol | 3.1.1.5 | Serratia_liquefaciens_S38_bc38__testmultiplegenomes.RAST.CDS.2837 | -
R_rxn08805: Lysophospholipase L1 2 acylglycerophosphoethanolamine n C14 1 periplasm | H2O + 1-Acyl-sn-glycero-3-phosphoethanolamine (n-C14:1) <-> H+ + Sn-Glycero-3-phosphoethanolamine + Tetradecenoate (n-C14:1) | cytosol | 3.1.1.5 | Serratia_liquefaciens_S38_bc38__testmultiplegenomes.RAST.CDS.2837 | -
R_rxn08806: Lysophospholipase L1 2 acylglycerophosphoethanolamine n C16 0 periplasm | H2O + 1-Acyl-sn-glycero-3-phosphoethanolamine (n-C16:0) <-> H+ + Hexadecanoate (n-C16:0) + Sn-Glycero-3-phosphoethanolamine | cytosol | 3.1.1.5 | Serratia_liquefaciens_S38_bc38__testmultiplegenomes.RAST.CDS.2837 | -
R_rxn08807: Lysophospholipase L1 2 acylglycerophosphoethanolamine n C16 1 periplasm | H2O + 1-Acyl-sn-glycero-3-phosphoethanolamine (n-C16:1) <-> H+ + Sn-Glycero-3-phosphoethanolamine + Hexadecenoate (n-C16:1) | cytosol | 3.1.1.5 | Serratia_liquefaciens_S38_bc38__testmultiplegenomes.RAST.CDS.2837 | -
R_rxn08839: Lysophospholipase L2 2 acylglycerophosphoethanolamine n C14 0 | H2O + 2-Acyl-sn-glycero-3-phosphoethanolamine (n-C14:0) <-> H+ + Sn-Glycero-3-phosphoethanolamine + Tetradecanoate (n-C14:0) | cytosol | 3.1.1.5 | Serratia_liquefaciens_S38_bc38__testmultiplegenomes.RAST.CDS.2837 | -
R_rxn08841: Lysophospholipase L2 2 acylglycerophosphoethanolamine n C16 0 | H2O + 2-Acyl-sn-glycero-3-phosphoethanolamine (n-C16:0) <-> H+ + Hexadecanoate (n-C16:0) + Sn-Glycero-3-phosphoethanolamine | cytosol | 3.1.1.5 | Serratia_liquefaciens_S38_bc38__testmultiplegenomes.RAST.CDS.2837 | -
R_rxn08842: Lysophospholipase L2 2 acylglycerophosphoethanolamine n C16 1 | H2O + 2-Acyl-sn-glycero-3-phosphoethanolamine (n-C16:1) <-> H+ + Sn-Glycero-3-phosphoethanolamine + Hexadecenoate (n-C16:1) | cytosol | 3.1.1.5 | Serratia_liquefaciens_S38_bc38__testmultiplegenomes.RAST.CDS.2837 | -
R_rxn08843: Lysophospholipase L2 2 acylglycerophosphoethanolamine n C18 0 | H2O + 2-Acyl-sn-glycero-3-phosphoethanolamine (n-C18:0) <-> H+ + Sn-Glycero-3-phosphoethanolamine + Octadecanoate (n-C18:0) | cytosol | 3.1.1.5 | Serratia_liquefaciens_S38_bc38__testmultiplegenomes.RAST.CDS.2837 | -
R_rxn07951: 2 acyl glycerophospho ethanolamine acyltransferase n C18 0 | ATP + Octadecanoate (n-C18:0) + 2-Acyl-sn-glycero-3-phosphoethanolamine (n-C18:0) -> H+ + Diphosphate + AMP + Phosphatidylethanolamine (dioctadecanoyl, n-C18:0) | cytosol | 2.3.1.40 | Serratia_liquefaciens_S38_bc38__testmultiplegenomes.RAST.CDS.4022 or Serratia_liquefaciens_S38_bc38__testmultiplegenomes.RAST.CDS.4022 | -
R_rxn07965: 2 acyl glycerophospho glycerol acyltransferase n C18 0 | ATP + Octadecanoate (n-C18:0) + 2-Acyl-sn-glycero-3-phosphoglycerol (n-C18:0) -> H+ + Diphosphate + AMP + Phosphatidylglycerol (dioctadecanoyl, n-C18:0) | cytosol | 2.3.1.40 | Serratia_liquefaciens_S38_bc38__testmultiplegenomes.RAST.CDS.4022 or Serratia_liquefaciens_S38_bc38__testmultiplegenomes.RAST.CDS.4022 | -
R_rxn10336: stearoyl cardiolipin synthase | 2 Phosphatidylglycerol (dioctadecanoyl, n-C18:0) -> Glycerol + Cardiolipin (tetraoctadecanoyl, n-C18:0) | cytosol | - | unknown gene | -
R_rxn09128: Phospholipase A1 phosphatidate n C18 0 periplasm | H2O + 1,2-dioctadecanoyl-sn-glycerol 3-phosphate <-> H+ + Octadecanoate (n-C18:0) + 2-octadecanoyl-sn-glycerol 3-phosphate | cytosol | 3.1.1.32 | Serratia_liquefaciens_S38_bc38__testmultiplegenomes.RAST.CDS.2842 | -
R_rxn07964: 2 acyl glycerophospho glycerol acyltransferase n C16 1 | ATP + Hexadecenoate (n-C16:1) + 2-Acyl-sn-glycero-3-phosphoglycerol (n-C16:1) -> H+ + Diphosphate + AMP + Phosphatidylglycerol (dihexadec-9-enoyl, n-C16:1) | cytosol | 2.3.1.40 | Serratia_liquefaciens_S38_bc38__testmultiplegenomes.RAST.CDS.4022 or Serratia_liquefaciens_S38_bc38__testmultiplegenomes.RAST.CDS.4022 | -
R_rxn09450: fatty acid CoA ligase hexadecenoate peroxisomal | ATP + CoA + Hexadecenoate (n-C16:1) -> Diphosphate + AMP + Hexadecenoyl-CoA (n-C16:1CoA) | cytosol | - | Serratia_liquefaciens_S38_bc38__testmultiplegenomes.RAST.CDS.96 or Serratia_liquefaciens_S38_bc38__testmultiplegenomes.RAST.CDS.1888 or Serratia_liquefaciens_S38_bc38__testmultiplegenomes.RAST.CDS.2320 or Serratia_liquefaciens_S38_bc38__testmultiplegenomes.RAST.CDS.409 | -
R_rxn07949: 2 acyl glycerophospho ethanolamine acyltransferase n C16 0 | ATP + Hexadecanoate (n-C16:0) + 2-Acyl-sn-glycero-3-phosphoethanolamine (n-C16:0) -> H+ + Diphosphate + AMP + Phosphatidylethanolamine (dihexadecanoyl, n-C16:0) | cytosol | 2.3.1.40 | Serratia_liquefaciens_S38_bc38__testmultiplegenomes.RAST.CDS.4022 or Serratia_liquefaciens_S38_bc38__testmultiplegenomes.RAST.CDS.4022 | -
R_rxn08119: apolipoprotein N acyltransferase phosphatidylethanolamine periplasm | Phosphatidylethanolamine (dihexadecanoyl, n-C16:0) + alipp <-> H+ + 2-Acyl-sn-glycero-3-phosphoethanolamine (n-C16:0) + lipp | cytosol | - | Serratia_liquefaciens_S38_bc38__testmultiplegenomes.RAST.CDS.1820 | -
R_rxn07948: 2 acyl glycerophospho ethanolamine acyltransferase n C14 1 | ATP + Tetradecenoate (n-C14:1) + 2-Acyl-sn-glycero-3-phosphoethanolamine (n-C14:1) -> H+ + Diphosphate + AMP + Phosphatidylethanolamine (ditetradec-7-enoyl, n-C14:1) | cytosol | 2.3.1.40 | Serratia_liquefaciens_S38_bc38__testmultiplegenomes.RAST.CDS.4022 or Serratia_liquefaciens_S38_bc38__testmultiplegenomes.RAST.CDS.4022 | -
R_rxn09448: fatty acid CoA ligase octadecenoate | ATP + CoA + Octadecenoate (n-C18:1) -> Diphosphate + AMP + Octadecenoyl-CoA (n-C18:1CoA) | cytosol | - | Serratia_liquefaciens_S38_bc38__testmultiplegenomes.RAST.CDS.409 or Serratia_liquefaciens_S38_bc38__testmultiplegenomes.RAST.CDS.2320 or Serratia_liquefaciens_S38_bc38__testmultiplegenomes.RAST.CDS.96 or Serratia_liquefaciens_S38_bc38__testmultiplegenomes.RAST.CDS.1888 | -
R_rxn09112: Phosphatidylglycerol synthase n C16 1 | Glycerol 3-phosphate + CDP-1,2-dihexadec-9-enoylglycerol <-> CMP + Phosphatidylglycerophosphate (dihexadec-9-enoyl, n-C16:1) | cytosol | 2.7.8.5 | Serratia_liquefaciens_S38_bc38__testmultiplegenomes.RAST.CDS.1112 | -
R_rxn09105: phosphatidylglycerol phosphate phosphatase periplasm n C16 1 | H2O + Phosphatidylglycerophosphate (dihexadec-9-enoyl, n-C16:1) -> H+ + Phosphate + Phosphatidylglycerol (dihexadec-9-enoyl, n-C16:1) | cytosol | 3.1.3.27 | Serratia_liquefaciens_S38_bc38__testmultiplegenomes.RAST.CDS.2011 or Serratia_liquefaciens_S38_bc38__testmultiplegenomes.RAST.CDS.215 | -
R_rxn09113: Phosphatidylglycerol synthase n C18 0 | Glycerol 3-phosphate + CDP-1,2-dioctadecanoylglycerol <-> CMP + Phosphatidylglycerophosphate (dioctadecanoyl, n-C18:0) | cytosol | 2.7.8.5 | Serratia_liquefaciens_S38_bc38__testmultiplegenomes.RAST.CDS.1112 | -
R_rxn09106: phosphatidylglycerol phosphate phosphatase periplasm n C18 0 | H2O + Phosphatidylglycerophosphate (dioctadecanoyl, n-C18:0) -> H+ + Phosphate + Phosphatidylglycerol (dioctadecanoyl, n-C18:0) | cytosol | 3.1.3.27 | Serratia_liquefaciens_S38_bc38__testmultiplegenomes.RAST.CDS.2011 or Serratia_liquefaciens_S38_bc38__testmultiplegenomes.RAST.CDS.215 | -
R_rxn10202: glycerol 3 phosphate acyl coa acyltransferase 16 0 | H+ + Glycerol 3-phosphate + Palmitoyl-CoA (n-C16:0CoA) -> CoA + 1-hexadecanoyl-sn-glycerol 3-phosphate | cytosol | 2.3.1.15 | Serratia_liquefaciens_S38_bc38__testmultiplegenomes.RAST.CDS.3472 | -
R_rxn10203: myristoyl glycerol 3 phosphate O acyltransferase | Glycerol 3-phosphate + Tetradecanoyl-CoA (n-C14:0CoA) -> CoA + 1-tetradecanoyl-sn-glycerol 3-phosphate | cytosol | 2.3.1.15 | Serratia_liquefaciens_S38_bc38__testmultiplegenomes.RAST.CDS.3472 | -
R_rxn10259: isoheptadecanoyl CDPdiacylglycerol sn glycerol 3 phosphate 3 phosphatidyltransferase | Glycerol 3-phosphate + cdpdihpdecg <-> CMP + pgpi17 | cytosol | 2.7.8.5 | Serratia_liquefaciens_S38_bc38__testmultiplegenomes.RAST.CDS.1112 | -
R_rxn10265: isoheptadecanoyl Phosphatidylglycerophosphate phosphohydrolase | H2O + pgpi17 -> H+ + Phosphate + pgi17 | cytosol | 3.1.3.27 | Serratia_liquefaciens_S38_bc38__testmultiplegenomes.RAST.CDS.2011 or Serratia_liquefaciens_S38_bc38__testmultiplegenomes.RAST.CDS.215 | -
R_rxn10260: anteisoheptadecanoyl CDPdiacylglycerol sn glycerol 3 phosphate 3 phosphatidyltransferase | Glycerol 3-phosphate + cdpdaihpdecg <-> CMP + pgpai17 | cytosol | 2.7.8.5 | Serratia_liquefaciens_S38_bc38__testmultiplegenomes.RAST.CDS.1112 | -
R_rxn10266: anteisoheptadecanoyl Phosphatidylglycerophosphate phosphohydrolase | H2O + pgpai17 -> H+ + Phosphate + pgai17 | cytosol | 3.1.3.27 | Serratia_liquefaciens_S38_bc38__testmultiplegenomes.RAST.CDS.2011 or Serratia_liquefaciens_S38_bc38__testmultiplegenomes.RAST.CDS.215 | -
R_rxn10261: isotetradecanoyl CDPdiacylglycerol sn glycerol 3 phosphate 3 phosphatidyltransferase | Glycerol 3-phosphate + cdpditdecg <-> CMP + pgpi14 | cytosol | 2.7.8.5 | Serratia_liquefaciens_S38_bc38__testmultiplegenomes.RAST.CDS.1112 | -
R_rxn10267: isotetradecanoyl Phosphatidylglycerophosphate phosphohydrolase | H2O + pgpi14 -> H+ + Phosphate + pgi14 | cytosol | 3.1.3.27 | Serratia_liquefaciens_S38_bc38__testmultiplegenomes.RAST.CDS.2011 or Serratia_liquefaciens_S38_bc38__testmultiplegenomes.RAST.CDS.215 | -
R_rxn10262: isopentadecanoyl CDPdiacylglycerol sn glycerol 3 phosphate 3 phosphatidyltransferase | Glycerol 3-phosphate + cdpdipdecg <-> CMP + pgpi15 | cytosol | 2.7.8.5 | Serratia_liquefaciens_S38_bc38__testmultiplegenomes.RAST.CDS.1112 | -
R_rxn10268: isopentadecanoyl Phosphatidylglycerophosphate phosphohydrolase | H2O + pgpi15 -> H+ + Phosphate + pgi15 | cytosol | 3.1.3.27 | Serratia_liquefaciens_S38_bc38__testmultiplegenomes.RAST.CDS.2011 or Serratia_liquefaciens_S38_bc38__testmultiplegenomes.RAST.CDS.215 | -
R_rxn10263: anteisopentadecanoyl CDPdiacylglycerol sn glycerol 3 phosphate 3 phosphatidyltransferase | Glycerol 3-phosphate + cdpdaipdecg <-> CMP + pgpai15 | cytosol | 2.7.8.5 | Serratia_liquefaciens_S38_bc38__testmultiplegenomes.RAST.CDS.1112 | -
R_rxn10269: anteisopentadecanoyl Phosphatidylglycerophosphate phosphohydrolase | H2O + pgpai15 -> H+ + Phosphate + pgai15 | cytosol | 3.1.3.27 | Serratia_liquefaciens_S38_bc38__testmultiplegenomes.RAST.CDS.2011 or Serratia_liquefaciens_S38_bc38__testmultiplegenomes.RAST.CDS.215 | -
R_rxn10264: isohexadecanoyl CDPdiacylglycerol sn glycerol 3 phosphate 3 phosphatidyltransferase | Glycerol 3-phosphate + cdpdihdecg <-> CMP + pgpi16 | cytosol | 2.7.8.5 | Serratia_liquefaciens_S38_bc38__testmultiplegenomes.RAST.CDS.1112 | -
R_rxn10270: isohexadecanoyl Phosphatidylglycerophosphate phosphohydrolase | H2O + pgpi16 -> H+ + Phosphate + pgi16 | cytosol | 3.1.3.27 | Serratia_liquefaciens_S38_bc38__testmultiplegenomes.RAST.CDS.2011 or Serratia_liquefaciens_S38_bc38__testmultiplegenomes.RAST.CDS.215 | -
R_rxn00953: L Serine hydro lyase adding homocysteine | L-Homocysteine + L-Serine <-> H2O + L-Cystathionine | cytosol | 4.2.1.22 | Serratia_liquefaciens_S38_bc38__testmultiplegenomes.RAST.CDS.1368 | -
R_rxn00950: Cystathionine L homocysteine lyase deaminating | H2O + L-Cystathionine -> Ammonium + Pyruvate + L-Homocysteine | cytosol | 4.4.1.8 | (Serratia_liquefaciens_S38_bc38__testmultiplegenomes.RAST.CDS.2930 or Serratia_liquefaciens_S38_bc38__testmultiplegenomes.RAST.CDS.3767) or Serratia_liquefaciens_S38_bc38__testmultiplegenomes.RAST.CDS.63 | -
R_rxn09205: Phosphatidylserine syntase n C12 0 | L-Serine + CDP-1,2-didodecanoylglycerol -> 2 H+ + CMP + Phosphatidylserine (didodecanoyl, n-C12:0) | cytosol | 2.7.8.8 | Serratia_liquefaciens_S38_bc38__testmultiplegenomes.RAST.CDS.4110 | -
R_rxn09197: Phosphatidylserine decarboxylase n C12 0 | 2 H+ + Phosphatidylserine (didodecanoyl, n-C12:0) -> CO2 + Phosphatidylethanolamine (didodecanoyl, n-C12:0) | cytosol | 4.1.1.65 | Serratia_liquefaciens_S38_bc38__testmultiplegenomes.RAST.CDS.2685 or Serratia_liquefaciens_S38_bc38__testmultiplegenomes.RAST.CDS.1973 | -
R_rxn09206: Phosphatidylserine syntase n C14 0 | L-Serine + CDP-1,2-ditetradecanoylglycerol -> 2 H+ + CMP + Phosphatidylserine (ditetradecanoyl, n-C14:0) | cytosol | 2.7.8.8 | Serratia_liquefaciens_S38_bc38__testmultiplegenomes.RAST.CDS.4110 | -
R_rxn09198: Phosphatidylserine decarboxylase n C14 0 | 2 H+ + Phosphatidylserine (ditetradecanoyl, n-C14:0) -> CO2 + Phosphatidylethanolamine (ditetradecanoyl, n-C14:0) | cytosol | 4.1.1.65 | Serratia_liquefaciens_S38_bc38__testmultiplegenomes.RAST.CDS.1973 or Serratia_liquefaciens_S38_bc38__testmultiplegenomes.RAST.CDS.2685 | -
R_rxn09207: Phosphatidylserine syntase n C14 1 | L-Serine + CDP-1,2-ditetradec-7-enoylglycerol -> 2 H+ + CMP + Phosphatidylserine (ditetradec-7-enoyl, n-C14:1) | cytosol | 2.7.8.8 | Serratia_liquefaciens_S38_bc38__testmultiplegenomes.RAST.CDS.4110 | -
R_rxn09199: Phosphatidylserine decarboxylase n C14 1 | 2 H+ + Phosphatidylserine (ditetradec-7-enoyl, n-C14:1) -> CO2 + Phosphatidylethanolamine (ditetradec-7-enoyl, n-C14:1) | cytosol | 4.1.1.65 | Serratia_liquefaciens_S38_bc38__testmultiplegenomes.RAST.CDS.2685 or Serratia_liquefaciens_S38_bc38__testmultiplegenomes.RAST.CDS.1973 | -
R_rxn09208: Phosphatidylserine syntase n C16 0 | L-Serine + CDP-1,2-dihexadecanoylglycerol -> 2 H+ + CMP + Phosphatidylserine (dihexadecanoyl, n-C16:0) | cytosol | 2.7.8.8 | Serratia_liquefaciens_S38_bc38__testmultiplegenomes.RAST.CDS.4110 | -
R_rxn09200: Phosphatidylserine decarboxylase n C16 0 | 2 H+ + Phosphatidylserine (dihexadecanoyl, n-C16:0) -> CO2 + Phosphatidylethanolamine (dihexadecanoyl, n-C16:0) | cytosol | 4.1.1.65 | Serratia_liquefaciens_S38_bc38__testmultiplegenomes.RAST.CDS.2685 or Serratia_liquefaciens_S38_bc38__testmultiplegenomes.RAST.CDS.1973 | -
R_rxn09209: Phosphatidylserine syntase n C16 1 | L-Serine + CDP-1,2-dihexadec-9-enoylglycerol -> 2 H+ + CMP + Phosphatidylserine (dihexadec-9-enoyl, n-C16:1) | cytosol | 2.7.8.8 | Serratia_liquefaciens_S38_bc38__testmultiplegenomes.RAST.CDS.4110 | -
R_rxn09201: Phosphatidylserine decarboxylase n C16 1 | 2 H+ + Phosphatidylserine (dihexadec-9-enoyl, n-C16:1) -> CO2 + Phosphatidylethanolamine (dihexadec-9enoyl, n-C16:1) | cytosol | 4.1.1.65 | Serratia_liquefaciens_S38_bc38__testmultiplegenomes.RAST.CDS.2685 or Serratia_liquefaciens_S38_bc38__testmultiplegenomes.RAST.CDS.1973 | -
R_rxn09210: Phosphatidylserine syntase n C18 0 | L-Serine + CDP-1,2-dioctadecanoylglycerol -> 2 H+ + CMP + Phosphatidylserine (dioctadecanoyl, n-C18:0) | cytosol | 2.7.8.8 | Serratia_liquefaciens_S38_bc38__testmultiplegenomes.RAST.CDS.4110 | -
R_rxn09202: Phosphatidylserine decarboxylase n C18 0 | 2 H+ + Phosphatidylserine (dioctadecanoyl, n-C18:0) -> CO2 + Phosphatidylethanolamine (dioctadecanoyl, n-C18:0) | cytosol | 4.1.1.65 | Serratia_liquefaciens_S38_bc38__testmultiplegenomes.RAST.CDS.2685 or Serratia_liquefaciens_S38_bc38__testmultiplegenomes.RAST.CDS.1973 | -
R_rxn10226: isoheptadecanoyl CDPdiacylglycerol serine O phosphatidyltransferase | L-Serine + cdpdihpdecg -> 2 H+ + CMP + psi17 | cytosol | 2.7.8.8 | Serratia_liquefaciens_S38_bc38__testmultiplegenomes.RAST.CDS.4110 | -
R_rxn10232: isoheptadecanoyl phosphatidylserine decarboxylase | 2 H+ + psi17 -> CO2 + pei17 | cytosol | 4.1.1.65 | Serratia_liquefaciens_S38_bc38__testmultiplegenomes.RAST.CDS.2685 or Serratia_liquefaciens_S38_bc38__testmultiplegenomes.RAST.CDS.1973 | -
R_rxn10227: anteisoheptadecanoyl CDPdiacylglycerol serine O phosphatidyltransferase | L-Serine + cdpdaihpdecg -> 2 H+ + CMP + psai17 | cytosol | 2.7.8.8 | Serratia_liquefaciens_S38_bc38__testmultiplegenomes.RAST.CDS.4110 | -
R_rxn10233: anteisoheptadecanoyl phosphatidylserine decarboxylase | 2 H+ + psai17 -> CO2 + peai17 | cytosol | 4.1.1.65 | Serratia_liquefaciens_S38_bc38__testmultiplegenomes.RAST.CDS.2685 or Serratia_liquefaciens_S38_bc38__testmultiplegenomes.RAST.CDS.1973 | -
R_rxn10228: isotetradecanoyl CDPdiacylglycerol serine O phosphatidyltransferase | L-Serine + cdpditdecg -> 2 H+ + CMP + psi14 | cytosol | 2.7.8.8 | Serratia_liquefaciens_S38_bc38__testmultiplegenomes.RAST.CDS.4110 | -
R_rxn10234: isotetradecanoyl phosphatidylserine decarboxylase | 2 H+ + psi14 -> CO2 + pei14 | cytosol | 4.1.1.65 | Serratia_liquefaciens_S38_bc38__testmultiplegenomes.RAST.CDS.1973 or Serratia_liquefaciens_S38_bc38__testmultiplegenomes.RAST.CDS.2685 | -
R_rxn10229: isopentadecanoyl CDPdiacylglycerol serine O phosphatidyltransferase | L-Serine + cdpdipdecg -> 2 H+ + CMP + psi15 | cytosol | 2.7.8.8 | Serratia_liquefaciens_S38_bc38__testmultiplegenomes.RAST.CDS.4110 | -
R_rxn10235: isopentadecanoyl phosphatidylserine decarboxylase | 2 H+ + psi15 -> CO2 + pei15 | cytosol | 4.1.1.65 | Serratia_liquefaciens_S38_bc38__testmultiplegenomes.RAST.CDS.2685 or Serratia_liquefaciens_S38_bc38__testmultiplegenomes.RAST.CDS.1973 | -
R_rxn10230: anteisopentadecanoyl CDPdiacylglycerol serine O phosphatidyltransferase | L-Serine + cdpdaipdecg -> 2 H+ + CMP + psai15 | cytosol | 2.7.8.8 | Serratia_liquefaciens_S38_bc38__testmultiplegenomes.RAST.CDS.4110 | -
R_rxn10236: anteisopentadecanoyl phosphatidylserine decarboxylase | 2 H+ + psai15 -> CO2 + peai15 | cytosol | 4.1.1.65 | Serratia_liquefaciens_S38_bc38__testmultiplegenomes.RAST.CDS.2685 or Serratia_liquefaciens_S38_bc38__testmultiplegenomes.RAST.CDS.1973 | -
R_rxn10231: isohexadecanoyl CDPdiacylglycerol serine O phosphatidyltransferase | L-Serine + cdpdihdecg -> 2 H+ + CMP + psi16 | cytosol | 2.7.8.8 | Serratia_liquefaciens_S38_bc38__testmultiplegenomes.RAST.CDS.4110 | -
R_rxn10237: isohexadecanoyl phosphatidylserine decarboxylase | 2 H+ + psi16 -> CO2 + pei16 | cytosol | 4.1.1.65 | Serratia_liquefaciens_S38_bc38__testmultiplegenomes.RAST.CDS.2685 or Serratia_liquefaciens_S38_bc38__testmultiplegenomes.RAST.CDS.1973 | -
R_rxn08307: CDP diacylglycerol synthetase n C14 0 | CTP + 1,2-ditetradecanoyl-sn-glycerol 3-phosphate -> H+ + Diphosphate + CDP-1,2-ditetradecanoylglycerol | cytosol | 2.7.7.41 | Serratia_liquefaciens_S38_bc38__testmultiplegenomes.RAST.CDS.4074 | -
R_rxn08200: CDP Diacylglycerol pyrophostatase n C14 0 | H2O + CDP-1,2-ditetradecanoylglycerol -> H+ + CMP + 1,2-ditetradecanoyl-sn-glycerol 3-phosphate | cytosol | 3.6.1.26 | Serratia_liquefaciens_S38_bc38__testmultiplegenomes.RAST.CDS.3212 | -
R_rxn08441: myristoyl CoA hydrolase | H2O + Tetradecanoyl-CoA (n-C14:0CoA) -> H+ + CoA + Tetradecanoate (n-C14:0) | cytosol | 3.1.2.2 | Serratia_liquefaciens_S38_bc38__testmultiplegenomes.RAST.CDS.1971 | -
R_rxn05557: iron III dicitrate transport via ABC system | ATP [cytosol] + H2O [cytosol] + 2 Citrate [extracellular space] + Iron (Fe3+) [extracellular space] -> H+ [cytosol] + ADP [cytosol] + Phosphate [cytosol] + Iron (Fe3+) [cytosol] + 2 Citrate [cytosol] | several | - | (Serratia_liquefaciens_S38_bc38__testmultiplegenomes.RAST.CDS.1732 or Serratia_liquefaciens_S38_bc38__testmultiplegenomes.RAST.CDS.1648) or (Serratia_liquefaciens_S38_bc38__testmultiplegenomes.RAST.CDS.4663 or Serratia_liquefaciens_S38_bc38__testmultiplegenomes.RAST.CDS.1733) | -
R_rxn00265: citrate oxaloacetate lyase forming acetate from the pro S carboxymethyl group of citrate | Citrate -> Acetate + Oxaloacetate | cytosol | 4.1.3.6 | Serratia_liquefaciens_S38_bc38__testmultiplegenomes.RAST.CDS.4779 or Serratia_liquefaciens_S38_bc38__testmultiplegenomes.RAST.CDS.4778 or Serratia_liquefaciens_S38_bc38__testmultiplegenomes.RAST.CDS.4780 | -
R_rxn05737: RXN0 6973c | O2 + Taurine + Reduced FMN -> H2O + H+ + FMN + Sulfite + Aminoacetaldehyde | cytosol | 1.14.14.5 | Serratia_liquefaciens_S38_bc38__testmultiplegenomes.RAST.CDS.1259 or Serratia_liquefaciens_S38_bc38__testmultiplegenomes.RAST.CDS.1600 | -
R_rxn05735: aldehyde dehydrogenase aminoacetaldehyde NAD | H2O + NAD+ + Aminoacetaldehyde -> 2 H+ + NADH + Glycine | cytosol | - | Serratia_liquefaciens_S38_bc38__testmultiplegenomes.RAST.CDS.493 or Serratia_liquefaciens_S38_bc38__testmultiplegenomes.RAST.CDS.467 or Serratia_liquefaciens_S38_bc38__testmultiplegenomes.RAST.CDS.492 or Serratia_liquefaciens_S38_bc38__testmultiplegenomes.RAST.CDS.458 or Serratia_liquefaciens_S38_bc38__testmultiplegenomes.RAST.CDS.3887 or Serratia_liquefaciens_S38_bc38__testmultiplegenomes.RAST.CDS.382 | -
R_rxn06526: protein dithiol NADP plus oxidoreductase | NADP+ + prodthl <-> H+ + NADPH + prodslfd | cytosol | 1.8.1.8 | Serratia_liquefaciens_S38_bc38__testmultiplegenomes.RAST.CDS.2706 | -
R_rxn06991: GcpE protein nuclear gene for chloroplast product | 2-C-methyl-D-erythritol 2,4-cyclodiphosphate + prodthl -> H2O + 1-hydroxy-2-methyl-2-(E)-butenyl 4-diphosphate + prodslfd | cytosol | 1.17.4.3 | unknown gene | -
R_rxn07976: 3 hydroxyacyl acyl carrier protein dehydratase n C12 1 | (R)-3-hydroxy-cis-dodec-5-enoyl-[acyl-carrier protein] <-> H2O + Trans-3-cis-5-dodecenoyl-[acyl-carrier protein] | cytosol | 4.2.1.61 | Serratia_liquefaciens_S38_bc38__testmultiplegenomes.RAST.CDS.1245 or (Serratia_liquefaciens_S38_bc38__testmultiplegenomes.RAST.CDS.4079 or Serratia_liquefaciens_S38_bc38__testmultiplegenomes.RAST.CDS.515) | -
R_rxn07977: 3 hydroxyacyl acyl carrier protein dehydratase n C14 1 | (R)-3-hydroxy-cis-myristol-7-eoyl-[acyl-carrier protein] <-> H2O + Trans-3-cis-7-myristoleoyl-[acyl-carrier protein] | cytosol | 4.2.1.61 | (Serratia_liquefaciens_S38_bc38__testmultiplegenomes.RAST.CDS.515 or Serratia_liquefaciens_S38_bc38__testmultiplegenomes.RAST.CDS.4079) or Serratia_liquefaciens_S38_bc38__testmultiplegenomes.RAST.CDS.1245 | -
R_rxn07978: 3 hydroxyacyl acyl carrier protein dehydratase n C16 1 | (R)-3-hydroxy-cis-palm-9-eoyl-[acyl-carrier protein] <-> H2O + Trans-3-cis-9-palmitoleoyl-[acyl-carrier protein] | cytosol | 4.2.1.61 | Serratia_liquefaciens_S38_bc38__testmultiplegenomes.RAST.CDS.1245 | -
R_rxn07980: 3 hydroxyacyl acyl carrier protein dehydratase n C18 1 | (R)-3-hydroxy-cis-vacc-11-enoyl-[acyl-carrier protein] <-> H2O + Trans-3-cis-11-vacceoyl-[acyl-carrier protein] | cytosol | 4.2.1.61 | Serratia_liquefaciens_S38_bc38__testmultiplegenomes.RAST.CDS.1245 | -
R_rxn07981: 3 hydroxyacyl acyl carrier protein dehydratase n C4 0 | (3R)-3-Hydroxyacyl-[acyl-carrier protein] <-> H2O + But-2-enoyl-[acyl-carrier protein] | cytosol | 4.2.1.58 | Serratia_liquefaciens_S38_bc38__testmultiplegenomes.RAST.CDS.1245 | -
R_rxn08045: UDP N acetyl D mannosaminuronic acid transferase | UDP-N-acetyl-D-mannosaminouronate + Undecaprenyl diphospho N-acetyl-glucosamine <-> UDP + Undecaprenyl-diphospho-N-acetylglucosamine-N-acetylmannosaminuronate | cytosol | - | Serratia_liquefaciens_S38_bc38__testmultiplegenomes.RAST.CDS.2861 | -
R_rxn08073: N Acetyl D glucosamineanhydrousN Acetylmuramyl tripeptide amidase periplasm | H2O + N-Acetyl-D-glucosamine(anhydrous)N-Acetylmuramyl-tripeptide <-> L-alanine-D-glutamate-meso-2,6-diaminoheptanedioate + N-Acetyl-D-glucosamine(anhydrous)N-Acetylmuramic acid | cytosol | - | (Serratia_liquefaciens_S38_bc38__testmultiplegenomes.RAST.CDS.1334 or Serratia_liquefaciens_S38_bc38__testmultiplegenomes.RAST.CDS.2287) or (Serratia_liquefaciens_S38_bc38__testmultiplegenomes.RAST.CDS.2679 or Serratia_liquefaciens_S38_bc38__testmultiplegenomes.RAST.CDS.4045 or Serratia_liquefaciens_S38_bc38__testmultiplegenomes.RAST.CDS.1334 or Serratia_liquefaciens_S38_bc38__testmultiplegenomes.RAST.CDS.4401 or Serratia_liquefaciens_S38_bc38__testmultiplegenomes.RAST.CDS.4746) | -
R_rxn08123: anhydrous N Acetylmuramyl tripeptide amidase | H2O + 1,6-anhydrous-N-Acetylmuramyl-tripeptide <-> L-alanine-D-glutamate-meso-2,6-diaminoheptanedioate + 1,6-anhydrous-N-Acetylmuramate | cytosol | - | (Serratia_liquefaciens_S38_bc38__testmultiplegenomes.RAST.CDS.1334 or Serratia_liquefaciens_S38_bc38__testmultiplegenomes.RAST.CDS.2287) or (Serratia_liquefaciens_S38_bc38__testmultiplegenomes.RAST.CDS.4401 or Serratia_liquefaciens_S38_bc38__testmultiplegenomes.RAST.CDS.1334 or Serratia_liquefaciens_S38_bc38__testmultiplegenomes.RAST.CDS.4746 or Serratia_liquefaciens_S38_bc38__testmultiplegenomes.RAST.CDS.4045 or Serratia_liquefaciens_S38_bc38__testmultiplegenomes.RAST.CDS.2679) | -
R_rxn08124: anhydrous N Acetylmuramyl tetrapeptide amidase | H2O + 1,6-anhydrous-N-Acetylmuramyl-tetrapeptide <-> 1,6-anhydrous-N-Acetylmuramate + L-alanine-D-glutamate-meso-2,6-diaminoheptanedioate-D-alanine | cytosol | - | (Serratia_liquefaciens_S38_bc38__testmultiplegenomes.RAST.CDS.1334 or Serratia_liquefaciens_S38_bc38__testmultiplegenomes.RAST.CDS.2287) or (Serratia_liquefaciens_S38_bc38__testmultiplegenomes.RAST.CDS.1334 or Serratia_liquefaciens_S38_bc38__testmultiplegenomes.RAST.CDS.4746 or Serratia_liquefaciens_S38_bc38__testmultiplegenomes.RAST.CDS.4401 or Serratia_liquefaciens_S38_bc38__testmultiplegenomes.RAST.CDS.4045 or Serratia_liquefaciens_S38_bc38__testmultiplegenomes.RAST.CDS.2679) | -
R_rxn09360: UDP N acetylmuramate L alanyl gamma D glutamyl meso diaminopimelate D alanine ligase | ATP + UDP-N-acetylmuramate + L-alanine-D-glutamate-meso-2,6-diaminoheptanedioate-D-alanine -> H+ + ADP + Phosphate + UDP-N-acetylmuramoyl-L-alanyl-D-gamma-glutamyl-meso-2,6-diaminopimelate-D-alanine | cytosol | - | Serratia_liquefaciens_S38_bc38__testmultiplegenomes.RAST.CDS.2639 | -
R_rxn08136: 1 6 anhydrous N Acetylmuramate kinase | ATP + H2O + 1,6-anhydrous-N-Acetylmuramate -> ADP + N-acetylmuramate 6-phosphate | cytosol | - | Serratia_liquefaciens_S38_bc38__testmultiplegenomes.RAST.CDS.680 | -
R_rxn08131: 4 amino 2 methyl 5 phosphomethylpyrimidine synthetase | H2O + NAD+ + 5-amino-1-(5-phospho-D-ribosyl)imidazole <-> 4 H+ + NADH + 2 Formate + 4-Amino-2-methyl-5-phosphomethylpyrimidine | cytosol | - | Serratia_liquefaciens_S38_bc38__testmultiplegenomes.RAST.CDS.2735 | -
R_rxn08137: P1 P5 bis5 adenosylpentaphosphate nucleotidohydrolase ATP forming | H2O + P1,P5-Bis(5'-adenosyl) pentaphosphate <-> ATP + ADP | cytosol | 3.6.1.61 | Serratia_liquefaciens_S38_bc38__testmultiplegenomes.RAST.CDS.2346 | -
R_rxn08171: arsenate reductase | H+ + 2 Reduced glutathione + Arsenate <-> H2O + Oxidized glutathione + Arsenite | cytosol | - | Serratia_liquefaciens_S38_bc38__testmultiplegenomes.RAST.CDS.53 | -
R_rxn08172: L allo threonine dehydrogenase | NADP+ + L-Allo-threonine <-> H+ + NADPH + L-2-Amino-3-oxobutanoate | cytosol | - | Serratia_liquefaciens_S38_bc38__testmultiplegenomes.RAST.CDS.604 | -
R_rxn08178: Biotin sulfoxide reductase | H+ + NADH + D-biotin d-sulfoxide -> H2O + NAD+ + Biotin | cytosol | - | Serratia_liquefaciens_S38_bc38__testmultiplegenomes.RAST.CDS.4021 or Serratia_liquefaciens_S38_bc38__testmultiplegenomes.RAST.CDS.4021 or Serratia_liquefaciens_S38_bc38__testmultiplegenomes.RAST.CDS.4021 | -
R_rxn08294: diacylglycerol kinase n C12 0 | ATP + 1,2-Diacyl-sn-glycerol (didodecanoyl, n-C12:0) -> ADP + 1,2-didodecanoyl-sn-glycerol 3-phosphate | cytosol | 2.7.1.107 | Serratia_liquefaciens_S38_bc38__testmultiplegenomes.RAST.CDS.4867 or Serratia_liquefaciens_S38_bc38__testmultiplegenomes.RAST.CDS.3473 | -
R_rxn08306: CDP diacylglycerol synthetase n C12 0 | CTP + 1,2-didodecanoyl-sn-glycerol 3-phosphate -> H+ + Diphosphate + CDP-1,2-didodecanoylglycerol | cytosol | 2.7.7.41 | Serratia_liquefaciens_S38_bc38__testmultiplegenomes.RAST.CDS.4074 | -
R_rxn08199: CDP Diacylglycerol pyrophostatase n C12 0 | H2O + CDP-1,2-didodecanoylglycerol -> H+ + CMP + 1,2-didodecanoyl-sn-glycerol 3-phosphate | cytosol | 3.6.1.26 | Serratia_liquefaciens_S38_bc38__testmultiplegenomes.RAST.CDS.3212 | -
R_rxn08295: diacylglycerol kinase n C14 0 | ATP + 1,2-Diacyl-sn-glycerol (ditetradecanoyl, n-C14:0) -> ADP + 1,2-ditetradecanoyl-sn-glycerol 3-phosphate | cytosol | 2.7.1.107 | Serratia_liquefaciens_S38_bc38__testmultiplegenomes.RAST.CDS.3473 or Serratia_liquefaciens_S38_bc38__testmultiplegenomes.RAST.CDS.4867 | -
R_rxn08296: diacylglycerol kinase n C14 1 | ATP + 1,2-Diacyl-sn-glycerol (ditetradec-7-enoyl, n-C14:1) -> ADP + 1,2-ditetradec-7-enoyl-sn-glycerol 3-phosphate | cytosol | 2.7.1.107 | Serratia_liquefaciens_S38_bc38__testmultiplegenomes.RAST.CDS.4867 or Serratia_liquefaciens_S38_bc38__testmultiplegenomes.RAST.CDS.3473 | -
R_rxn08308: CDP diacylglycerol synthetase n C14 1 | CTP + 1,2-ditetradec-7-enoyl-sn-glycerol 3-phosphate -> H+ + Diphosphate + CDP-1,2-ditetradec-7-enoylglycerol | cytosol | 2.7.7.41 | Serratia_liquefaciens_S38_bc38__testmultiplegenomes.RAST.CDS.4074 | -
R_rxn08201: CDP Diacylglycerol pyrophostatase n C14 1 | H2O + CDP-1,2-ditetradec-7-enoylglycerol -> H+ + CMP + 1,2-ditetradec-7-enoyl-sn-glycerol 3-phosphate | cytosol | 3.6.1.26 | Serratia_liquefaciens_S38_bc38__testmultiplegenomes.RAST.CDS.3212 | -
R_rxn08297: diacylglycerol kinase n C16 0 | ATP + 1,2-Diacyl-sn-glycerol (dihexadecanoyl, n-C16:0) -> ADP + 1,2-dihexadecanoyl-sn-glycerol 3-phosphate | cytosol | 2.7.1.107 | Serratia_liquefaciens_S38_bc38__testmultiplegenomes.RAST.CDS.3473 or Serratia_liquefaciens_S38_bc38__testmultiplegenomes.RAST.CDS.4867 | -
R_rxn08309: CDP diacylglycerol synthetase n C16 0 | CTP + 1,2-dihexadecanoyl-sn-glycerol 3-phosphate -> H+ + Diphosphate + CDP-1,2-dihexadecanoylglycerol | cytosol | 2.7.7.41 | Serratia_liquefaciens_S38_bc38__testmultiplegenomes.RAST.CDS.4074 | -
R_rxn08202: CDP Diacylglycerol pyrophostatase n C16 0 | H2O + CDP-1,2-dihexadecanoylglycerol -> H+ + CMP + 1,2-dihexadecanoyl-sn-glycerol 3-phosphate | cytosol | 3.6.1.26 | Serratia_liquefaciens_S38_bc38__testmultiplegenomes.RAST.CDS.3212 | -
R_rxn08298: diacylglycerol kinase n C16 1 | ATP + 1,2-Diacyl-sn-glycerol (dihexadec-9-enoyl, n-C16:1) -> ADP + 1,2-dihexadec-9-enoyl-sn-glycerol 3-phosphate | cytosol | 2.7.1.107 | Serratia_liquefaciens_S38_bc38__testmultiplegenomes.RAST.CDS.3473 or Serratia_liquefaciens_S38_bc38__testmultiplegenomes.RAST.CDS.4867 | -
R_rxn08310: CDP diacylglycerol synthetase n C16 1 | CTP + 1,2-dihexadec-9-enoyl-sn-glycerol 3-phosphate -> H+ + Diphosphate + CDP-1,2-dihexadec-9-enoylglycerol | cytosol | 2.7.7.41 | Serratia_liquefaciens_S38_bc38__testmultiplegenomes.RAST.CDS.4074 | -